A KEGG organism pathway
Organism: Quillaja saponaria (soapbark tree) (Eukaryotes > Plants > Eudicots > Quillaja family) (part 2 of 2)
Projected from a reference pathway through KEGG orthologs, so not all of it need apply to this organism.

Further reactions:
  (S)-4-Amino-5-oxopentanoate <=> 5-Aminolevulinate. 5-Aminolevulinate <=> (S)-4-Amino-5-oxopentanoate (R02272, EC 5.4.3.8). Catalysed by glutamate-1-semialdehyde 2,1-aminomutase: O6P43_016311, O6P43_018721.
  5-Aminolevulinate <=> Porphobilinogen. 2 5-Aminolevulinate <=> Porphobilinogen + 2 H2O (R00036, EC 4.2.1.24). Catalysed by porphobilinogen synthase: O6P43_015167.
  Porphobilinogen <=> Hydroxymethylbilane. 4 Porphobilinogen + H2O <=> Hydroxymethylbilane + 4 Ammonia (R00084, EC 2.5.1.61). Catalysed by hydroxymethylbilane synthase: O6P43_017087, O6P43_026796.
  Hydroxymethylbilane <=> Uroporphyrinogen III. Hydroxymethylbilane <=> Uroporphyrinogen III + H2O (R03165, EC 4.2.1.75). Catalysed by uroporphyrinogen-III synthase: O6P43_016093, O6P43_018899.
  Uroporphyrinogen III <=> Precorrin 2. 2 S-Adenosyl-L-methionine + Uroporphyrinogen III <=> 2 S-Adenosyl-L-homocysteine + Precorrin 2 (R03194, EC 2.1.1.107). Catalysed by uroporphyrin-III C-methyltransferase: O6P43_001324, O6P43_029494.
  Isocitrate <=> Glyoxylate. Isocitrate <=> Succinate + Glyoxylate (R00479, EC 4.1.3.1). Catalysed by isocitrate/methylisocitrate lyase: O6P43_000589, O6P43_028687.
  Isocitrate <=> 2-Oxoglutarate. Isocitrate + NAD+ <=> 2-Oxoglutarate + CO2 + NADH + H+ (R00709, EC 1.1.1.41). Catalysed by isocitrate dehydrogenase (NAD+): O6P43_002184, O6P43_006655, O6P43_010285, O6P43_011391, O6P43_033532.
  3-Phospho-D-glycerate <=> 3-Phosphonooxypyruvate. 3-Phospho-D-glycerate + NAD+ <=> 3-Phosphonooxypyruvate + NADH + H+ (R01513, EC 1.1.1.95). Catalysed by D-3-phosphoglycerate dehydrogenase / 2-oxoglutarate reductase: O6P43_011766, O6P43_017897, O6P43_018965, O6P43_027982, O6P43_031067.
  D-Glyceraldehyde 3-phosphate <=> 3-Phospho-D-glycerate. D-Glyceraldehyde 3-phosphate + NADP+ + H2O <=> 3-Phospho-D-glycerate + NADPH + H+ (R01058, EC 1.2.1.9). Catalysed by glyceraldehyde-3-phosphate dehydrogenase (NADP+): O6P43_003000, O6P43_022177.
  D-Fructose 6-phosphate <=> D-Fructose 1,6-bisphosphate. Diphosphate + D-Fructose 6-phosphate <=> Orthophosphate + D-Fructose 1,6-bisphosphate (R00764, EC 2.7.1.90). Catalysed by diphosphate-dependent phosphofructokinase: O6P43_011965, O6P43_014562, O6P43_016405, O6P43_018804, O6P43_031291.
  D-Ribose 5-phosphate <=> 5-Phospho-alpha-D-ribose 1-diphosphate. ATP + D-Ribose 5-phosphate <=> AMP + 5-Phospho-alpha-D-ribose 1-diphosphate (R01049, EC 2.7.6.1). Catalysed by ribose-phosphate pyrophosphokinase: O6P43_024460, O6P43_026846, O6P43_033993.
  L-Pipecolate <=> (S)-2,3,4,5-Tetrahydropyridine-2-carboxylate. L-Pipecolate + Oxygen <=> (S)-2,3,4,5-Tetrahydropyridine-2-carboxylate + Hydrogen peroxide (R02204, EC 1.5.3.7). Catalysed by sarcosine oxidase / L-pipecolate oxidase: O6P43_015575, O6P43_019339.
  L-2-Aminoadipate 6-semialdehyde <=> L-2-Aminoadipate. L-2-Aminoadipate 6-semialdehyde + NAD+ + H2O <=> L-2-Aminoadipate + NADH + H+ (R03102, EC 1.2.1.31). Catalysed by aldehyde dehydrogenase family 7 member A1: O6P43_002655, O6P43_022502.
  L-2-Aminoadipate 6-semialdehyde <=> L-2-Aminoadipate. L-2-Aminoadipate 6-semialdehyde + NADP+ + H2O <=> L-2-Aminoadipate + NADPH + H+ (R03103, EC 1.2.1.31). Catalysed by aldehyde dehydrogenase family 7 member A1: O6P43_002655, O6P43_022502.
  L-Serine <=> O-Acetyl-L-serine. L-Serine + Acetyl-CoA <=> O-Acetyl-L-serine + CoA (R00586, EC 2.3.1.30). Catalysed by serine O-acetyltransferase: O6P43_003913, O6P43_013579, O6P43_021289, O6P43_024945, O6P43_033531.
  Hydrogen sulfide + O-Acetyl-L-serine <=> Acetate + L-Cysteine. O-Acetyl-L-serine + Hydrogen sulfide <=> L-Cysteine + Acetate (R00897, EC 2.5.1.47). Catalysed by cysteine synthase: O6P43_000022, O6P43_003362, O6P43_007598, O6P43_007599, O6P43_007600, O6P43_007602, O6P43_011177, O6P43_011179, O6P43_013556, O6P43_021568; L-3-cyanoalanine synthase/ cysteine synthase: O6P43_017640, O6P43_027246.
  L-Serine <=> 5,10-Methylenetetrahydromethanopterin. L-Serine + 5,6,7,8-Tetrahydromethanopterin <=> 5,10-Methylenetetrahydromethanopterin + Glycine + H2O (R09099, EC 2.1.2.1). Catalysed by glycine hydroxymethyltransferase: O6P43_002603, O6P43_012213, O6P43_015248, O6P43_015923, O6P43_019079, O6P43_019537, O6P43_019698, O6P43_023578, O6P43_023579, O6P43_025184, O6P43_031509, O6P43_033297, O6P43_034395.
  2-Phospho-D-glycerate <=> 3-Phospho-D-glycerate (R01518, EC 5.4.2.11, 5.4.2.12). Catalysed by 2,3-bisphosphoglycerate-dependent phosphoglycerate mutase: O6P43_015278, O6P43_019674, O6P43_030447; 2,3-bisphosphoglycerate-independent phosphoglycerate mutase: O6P43_001699, O6P43_030203; 2,3-bisphosphoglycerate-dependent phosphoglycerate mutase: O6P43_024700, O6P43_033801.
  alpha-D-Glucose 6-phosphate <=> beta-D-Fructose 6-phosphate (R02740, EC 5.3.1.9). Catalysed by glucose-6-phosphate isomerase: O6P43_015372, O6P43_018824.
  Homogentisate <=> 4-Maleylacetoacetate. Homogentisate + Oxygen <=> 4-Maleylacetoacetate (R02519, EC 1.13.11.5). Catalysed by homogentisate 1,2-dioxygenase: O6P43_029152.
  4-Maleylacetoacetate <=> 4-Fumarylacetoacetate (R03181, EC 5.2.1.2). Catalysed by maleylacetoacetate isomerase: O6P43_012094, O6P43_012096, O6P43_017475, O6P43_034475, O6P43_034477.
  3-Fumarylpyruvate <=> Fumarate + Pyruvate. 3-Fumarylpyruvate + H2O <=> Fumarate + Pyruvate (R01085, EC 3.7.1.5). Catalysed by acylpyruvate hydrolase: O6P43_021775.
  Formate <=> CO2. Formate + NAD+ <=> H+ + CO2 + NADH (R00519, EC 1.17.1.9). Catalysed by formate dehydrogenase: O6P43_004613, O6P43_008982.
  S-(Hydroxymethyl)glutathione <=> S-Formylglutathione. S-(Hydroxymethyl)glutathione + NAD+ <=> S-Formylglutathione + NADH + H+ (R06983, EC 1.1.1.284). Catalysed by S-(hydroxymethyl)glutathione dehydrogenase / alcohol dehydrogenase: O6P43_001731, O6P43_001732, O6P43_006827, O6P43_010437, O6P43_018745, O6P43_019619, O6P43_030198.
  D-Gluconic acid <=> 6-Phospho-D-gluconate. ATP + D-Gluconic acid <=> ADP + 6-Phospho-D-gluconate (R01737, EC 2.7.1.12). Catalysed by gluconokinase: O6P43_030121.
  L-Aspartate 4-semialdehyde <=> (2S,4S)-4-Hydroxy-2,3,4,5-tetrahydrodipicolinate. L-Aspartate 4-semialdehyde + Pyruvate <=> (2S,4S)-4-Hydroxy-2,3,4,5-tetrahydrodipicolinate + H2O (R10147, EC 4.3.3.7). Catalysed by 4-hydroxy-tetrahydrodipicolinate synthase: O6P43_027104.
  Xanthine <=> Urate. Xanthine + NAD+ + H2O <=> Urate + NADH + H+ (R02103, EC 1.17.1.4). Catalysed by xanthine dehydrogenase/oxidase: O6P43_000137, O6P43_000138.
  Urate <=> 5-Hydroxyisourate. Urate + Oxygen + H2O <=> 5-Hydroxyisourate + Hydrogen peroxide (R02106, EC 1.7.3.3). Catalysed by urate oxidase: O6P43_008805.
  5-Hydroxyisourate <=> 5-Hydroxy-2-oxo-4-ureido-2,5-dihydro-1H-imidazole-5-carboxylate. 5-Hydroxyisourate + H2O <=> 5-Hydroxy-2-oxo-4-ureido-2,5-dihydro-1H-imidazole-5-carboxylate (R06601, EC 3.5.2.17). Catalysed by hydroxyisourate hydrolase: O6P43_007169, O6P43_010773.
  (S)-Allantoin <=> Allantoate. (S)-Allantoin + H2O <=> Allantoate (R02425, EC 3.5.2.5). Catalysed by allantoinase: O6P43_031829.
  Urea <=> HCO3- + Ammonia. Urea + 2 H2O <=> HCO3- + 2 Ammonia (R13420, EC 3.5.1.5). Catalysed by urease: O6P43_030575.
  Ammonia <=> L-Glutamine. ATP + L-Glutamate + Ammonia <=> ADP + Orthophosphate + L-Glutamine (R00253, EC 6.3.1.2). Catalysed by glutamine synthetase: O6P43_003455, O6P43_005220, O6P43_008463, O6P43_014276, O6P43_020570, O6P43_021647, O6P43_032321.
  (S)-Ureidoglycolate <=> Ammonia + CO2. (S)-Ureidoglycolate + H2O <=> Glyoxylate + 2 Ammonia + CO2 (R00469, EC 3.5.1.116). Catalysed by ureidoglycolate amidohydrolase: O6P43_021470.
  Allantoate <=> (S)-Ureidoglycine. Allantoate + H2O <=> (S)-Ureidoglycine + Ammonia + CO2 (R02423, EC 3.5.3.9). Catalysed by allantoate deiminase: O6P43_013389.
  (S)-Ureidoglycine <=> (S)-Ureidoglycolate. (S)-Ureidoglycine + H2O <=> (S)-Ureidoglycolate + Ammonia (R05554, EC 3.5.3.26). Catalysed by (S)-ureidoglycine aminohydrolase: O6P43_024418.
  1,3,7-Trimethyluric acid <=> 3,6,8-Trimethylallantoin. 1,3,7-Trimethyluric acid + Oxygen + 2 H2O <=> 3,6,8-Trimethylallantoin + CO2 + Hydrogen peroxide (R07981, EC 1.7.3.3). Catalysed by urate oxidase: O6P43_008805.
  Acrylic acid <=> Acrylamide. Acrylic acid + Ammonia <=> Acrylamide + H2O (R05551, EC 3.5.1.4). Catalysed by amidase: O6P43_001308, O6P43_001395, O6P43_001397, O6P43_001398, O6P43_001400, O6P43_001401, O6P43_002089, O6P43_002092, O6P43_002093, O6P43_002094, O6P43_002099, O6P43_007530, O6P43_011126, O6P43_011487, O6P43_011488, O6P43_011489, O6P43_013038, O6P43_034456, O6P43_034458.
  Sulfate <=> Adenylyl sulfate. ADP + Sulfate <=> Orthophosphate + Adenylyl sulfate (R00530, EC 2.7.7.5). Catalysed by sulfate adenylyltransferase (ADP) / adenylylsulfatase: O6P43_024337.
  3'-Phosphoadenylyl sulfate <=> Adenylyl sulfate. 3'-Phosphoadenylyl sulfate + H2O <=> Adenylyl sulfate + Orthophosphate (R00508, EC 3.1.3.7). Catalysed by 3'(2'), 5'-bisphosphate nucleotidase: O6P43_000939, O6P43_012554, O6P43_012583, O6P43_029054, O6P43_031786; 3'(2'), 5'-bisphosphate nucleotidase / inositol polyphosphate 1-phosphatase: O6P43_013409.
  Sulfite <=> Sulfate. Sulfite + Oxygen + H2O <=> Sulfate + Hydrogen peroxide (R00533, EC 1.8.3.1). Catalysed by sulfite oxidase: O6P43_004818, O6P43_023863.
  Sulfite <=> Adenylyl sulfate. AMP + Sulfite + Glutathione disulfide <=> Adenylyl sulfate + 2 Glutathione (R05717, EC 1.8.4.9). Catalysed by adenylyl-sulfate reductase (glutathione): O6P43_000567, O6P43_011930, O6P43_031253.
  O-Succinyl-L-homoserine + Hydrogen sulfide <=> L-Homocysteine + Succinate (R01288, EC 2.5.1.48). Catalysed by cystathionine gamma-synthase: O6P43_004457, O6P43_004461, O6P43_009102.
  S-Sulfanylglutathione <=> Sulfite. S-Sulfanylglutathione + Oxygen + H2O <=> Glutathione + Sulfite (R08678, EC 1.13.11.18). Catalysed by sulfur dioxygenase: O6P43_021060, O6P43_029271.
  Methanethiol <=> Hydrogen sulfide. Methanethiol + Oxygen + H2O <=> Hydrogen sulfide + Formaldehyde + Hydrogen peroxide (R01851, EC 1.8.3.4). Catalysed by methanethiol oxidase: O6P43_002593, O6P43_023590.
  Thiosulfate <=> Sulfite. Thiosulfate + Cyanide ion <=> Sulfite + Thiocyanate (R01931, EC 2.8.1.1). Catalysed by thiosulfate/3-mercaptopyruvate sulfurtransferase: O6P43_001217, O6P43_029370.
  D-Glucose 1-phosphate <=> UDP-glucose. UTP + D-Glucose 1-phosphate <=> Diphosphate + UDP-glucose (R00289, EC 2.7.7.64, 2.7.7.9). Catalysed by UTP--glucose-1-phosphate uridylyltransferase: O6P43_014235, O6P43_017113, O6P43_020537; UDP-sugar pyrophosphorylase: O6P43_015120, O6P43_019795.
  UDP-glucose <=> UDP-glucuronate. UDP-glucose + H2O + 2 NAD+ <=> UDP-glucuronate + 2 NADH + 2 H+ (R00286, EC 1.1.1.22). Catalysed by UDPglucose 6-dehydrogenase: O6P43_002203, O6P43_004421, O6P43_009138, O6P43_025537, O6P43_032925.
  O-Phospho-L-serine <=> L-Serine. O-Phospho-L-serine + H2O <=> L-Serine + Orthophosphate (R00582, EC 3.1.3.3). Catalysed by phosphoserine phosphatase: O6P43_022910.
  Ethanol <=> Acetaldehyde. Ethanol + NADP+ <=> Acetaldehyde + NADPH + H+ (R00746, EC 1.1.1.2). Catalysed by alcohol dehydrogenase (NADP+): O6P43_026471, O6P43_026472, O6P43_026473, O6P43_026474.
  Ethanol <=> Acetaldehyde. Ethanol + NAD+ <=> Acetaldehyde + NADH + H+ (R00754, EC 1.1.1.1). Catalysed by alcohol dehydrogenase: O6P43_005407, O6P43_024102; S-(hydroxymethyl)glutathione dehydrogenase / alcohol dehydrogenase: O6P43_001731, O6P43_001732, O6P43_006827, O6P43_010437, O6P43_018745, O6P43_019619, O6P43_030198; alcohol dehydrogenase class-P: O6P43_015076, O6P43_016812, O6P43_019842, O6P43_023365.
  D-Fructose 1-phosphate <=> Glycerone phosphate. D-Fructose 1-phosphate <=> Glycerone phosphate + D-Glyceraldehyde (R02568, EC 4.1.2.13). Catalysed by fructose-bisphosphate aldolase, class I: O6P43_000432, O6P43_002040, O6P43_005890, O6P43_009524, O6P43_009525, O6P43_011539, O6P43_013498, O6P43_021351, O6P43_025814, O6P43_032675.
  alpha-D-Glucose <=> beta-D-Glucose (R01602, EC 5.1.3.3). Catalysed by aldose 1-epimerase: O6P43_004507, O6P43_005195, O6P43_008473, O6P43_009063, O6P43_022818.
  beta-D-Glucose <=> beta-D-Glucose 6-phosphate. ATP + beta-D-Glucose <=> ADP + beta-D-Glucose 6-phosphate (R01600, EC 2.7.1.1). Catalysed by hexokinase: O6P43_003961, O6P43_007861, O6P43_018221, O6P43_018678, O6P43_020254, O6P43_027709, O6P43_033962.
  alpha-D-Glucose <=> alpha-D-Glucose 6-phosphate. ATP + alpha-D-Glucose <=> ADP + alpha-D-Glucose 6-phosphate (R01786, EC 2.7.1.1). Catalysed by hexokinase: O6P43_003961, O6P43_007861, O6P43_018221, O6P43_018678, O6P43_020254, O6P43_027709, O6P43_033962.
  D-Glucose 1-phosphate <=> alpha-D-Glucose 6-phosphate (R00959, EC 5.4.2.2). Catalysed by phosphoglucomutase: O6P43_008291, O6P43_025881, O6P43_032529, O6P43_032534.
  Benzoyl phosphate <=> Benzoate. Benzoyl phosphate + H2O <=> Benzoate + Orthophosphate (R01421, EC 3.6.1.7). Catalysed by acylphosphatase: O6P43_006633, O6P43_010263.
  D-Glucuronate <=> D-Glucuronate 1-phosphate. ATP + D-Glucuronate <=> ADP + D-Glucuronate 1-phosphate (R01476, EC 2.7.1.43). Catalysed by glucuronokinase: O6P43_004704, O6P43_008886.
  D-Glucuronate 1-phosphate <=> UDP-glucuronate. UTP + D-Glucuronate 1-phosphate <=> Diphosphate + UDP-glucuronate (R01381, EC 2.7.7.64). Catalysed by UDP-sugar pyrophosphorylase: O6P43_015120, O6P43_019795.
  Pyridoxine <=> Pyridoxal. Pyridoxine + NADP+ <=> Pyridoxal + NADPH + H+ (R01708, EC 1.1.1.65). Catalysed by pyridoxine 4-dehydrogenase: O6P43_019985.
  Pyridoxamine <=> Pyridoxal. Pyridoxamine + H2O + Oxygen <=> Pyridoxal + Ammonia + Hydrogen peroxide (R01710, EC 1.4.3.5). Catalysed by pyridoxamine 5'-phosphate oxidase: O6P43_017807, O6P43_017819; pyridoxal 5'-phosphate synthase / NAD(P)H-hydrate epimerase: O6P43_015360, O6P43_019589.
  Pyridoxine <=> Pyridoxal. Pyridoxine + Oxygen <=> Pyridoxal + Hydrogen peroxide (R01711, EC 1.4.3.5). Catalysed by pyridoxamine 5'-phosphate oxidase: O6P43_017807, O6P43_017819; pyridoxal 5'-phosphate synthase / NAD(P)H-hydrate epimerase: O6P43_015360, O6P43_019589.
  L-Homoserine <=> O-Phospho-L-homoserine. ATP + L-Homoserine <=> ADP + O-Phospho-L-homoserine (R01771, EC 2.7.1.39). Catalysed by homoserine kinase: O6P43_002198, O6P43_011375.
  O-Phospho-L-homoserine <=> L-Threonine. O-Phospho-L-homoserine + H2O <=> L-Threonine + Orthophosphate (R01466, EC 4.2.3.1). Catalysed by threonine synthase: O6P43_002703, O6P43_018348, O6P43_022446, O6P43_027581.
  L-Threonine <=> Glycine. L-Threonine <=> Glycine + Acetaldehyde (R00751, EC 4.1.2.48). Catalysed by threonine aldolase: O6P43_007683, O6P43_011260.
  L-Homoserine <=> L-Aspartate 4-semialdehyde. L-Homoserine + NAD+ <=> L-Aspartate 4-semialdehyde + NADH + H+ (R01773, EC 1.1.1.3). Catalysed by bifunctional aspartokinase / homoserine dehydrogenase 1: O6P43_025928, O6P43_032486.
  L-Homoserine <=> L-Aspartate 4-semialdehyde. L-Homoserine + NADP+ <=> L-Aspartate 4-semialdehyde + NADPH + H+ (R01775, EC 1.1.1.3). Catalysed by bifunctional aspartokinase / homoserine dehydrogenase 1: O6P43_025928, O6P43_032486.
  Pectin <=> Pectate. Pectin + n H2O <=> n Methanol + Pectate (R02362, EC 3.1.1.11). Catalysed by pectinesterase: O6P43_001571, O6P43_001662, O6P43_001663, O6P43_003587, O6P43_003747, O6P43_003777, O6P43_003957, O6P43_004451, O6P43_004570, O6P43_007195, O6P43_007196, O6P43_007198, O6P43_007199, O6P43_007317, O6P43_007461, O6P43_007462, O6P43_007857, O6P43_010799, O6P43_010800, O6P43_010801, O6P43_010802, O6P43_010864, O6P43_010918, O6P43_011073, O6P43_011074, O6P43_011075, O6P43_011885, O6P43_013577, O6P43_015843, O6P43_016185, O6P43_017162, O6P43_017163, O6P43_017242, O6P43_017420, O6P43_017421, O6P43_018475, O6P43_018576, O6P43_018591, O6P43_021291, O6P43_021777, O6P43_021935, O6P43_021969, O6P43_023003, O6P43_023004, O6P43_025031, O6P43_025032, O6P43_025991, O6P43_025992, O6P43_027061, O6P43_027062, O6P43_027063, O6P43_027064, O6P43_027066, O6P43_027478, O6P43_029776, O6P43_031215, O6P43_033447, O6P43_034560.
  Pectate <=> Digalacturonate. Pectate + H2O <=> Digalacturonate + Pectate (R02360, EC 3.2.1.15). Catalysed by polygalacturonase: O6P43_001363, O6P43_002599, O6P43_004639, O6P43_006525, O6P43_010148, O6P43_013252, O6P43_015684, O6P43_017120, O6P43_017122, O6P43_017124, O6P43_018036, O6P43_023092, O6P43_023583, O6P43_026826, O6P43_026827, O6P43_026828, O6P43_029548, O6P43_029933.
  Digalacturonate <=> D-Galacturonate. Digalacturonate + H2O <=> 2 D-Galacturonate (R07413, EC 3.2.1.67). Catalysed by galacturan 1,4-alpha-galacturonidase: O6P43_003591, O6P43_010808, O6P43_017212, O6P43_017653, O6P43_021783, O6P43_025265, O6P43_026762, O6P43_027226.
  Pectate <=> 4-(4-Deoxy-alpha-D-gluc-4-enuronosyl)-D-galacturonate. Pectate <=> 4-(4-Deoxy-alpha-D-gluc-4-enuronosyl)-D-galacturonate + Pectate (R02361, EC 4.2.2.2). Catalysed by pectate lyase: O6P43_003054, O6P43_004519, O6P43_004739, O6P43_004986, O6P43_005411, O6P43_005731, O6P43_006610, O6P43_006751, O6P43_008646, O6P43_008865, O6P43_009056, O6P43_010375, O6P43_016818, O6P43_022134, O6P43_022613, O6P43_022806, O6P43_025340, O6P43_025418, O6P43_025419, O6P43_025775, O6P43_025947, O6P43_026562, O6P43_030538, O6P43_030790, O6P43_031269, O6P43_033059, O6P43_033060.
  (S)-Lactate <=> Pyruvate. (S)-Lactate + NAD+ <=> Pyruvate + NADH + H+ (R00703, EC 1.1.1.27). Catalysed by L-lactate dehydrogenase: O6P43_024327.
  6-Hydroxyhexanoic acid <=> Adipate semialdehyde. 6-Hydroxyhexanoic acid + NADP+ <=> Adipate semialdehyde + NADPH + H+ (R05231, EC 1.1.1.2). Catalysed by alcohol dehydrogenase (NADP+): O6P43_026471, O6P43_026472, O6P43_026473, O6P43_026474.
  LL-2,6-Diaminoheptanedioate <=> meso-2,6-Diaminoheptanedioate (R02735, EC 5.1.1.7). Catalysed by diaminopimelate epimerase: O6P43_006761, O6P43_010386.
  meso-2,6-Diaminoheptanedioate <=> L-Lysine. meso-2,6-Diaminoheptanedioate <=> L-Lysine + CO2 (R00451, EC 4.1.1.20). Catalysed by diaminopimelate decarboxylase: O6P43_001880, O6P43_011575.
  3-Hydroxy-3-(4-methylpent-3-en-1-yl)glutaryl-CoA <=> 7-Methyl-3-oxo-6-octenoyl-CoA. 3-Hydroxy-3-(4-methylpent-3-en-1-yl)glutaryl-CoA <=> 7-Methyl-3-oxo-6-octenoyl-CoA + Acetate (R08090, EC 4.1.3.4). Catalysed by hydroxymethylglutaryl-CoA lyase: O6P43_006346, O6P43_010040, O6P43_014689, O6P43_020947.
  (2E)-5-Methylhexa-2,4-dienoyl-CoA <=> 3-Hydroxy-5-methylhex-4-enoyl-CoA. (2E)-5-Methylhexa-2,4-dienoyl-CoA + H2O <=> 3-Hydroxy-5-methylhex-4-enoyl-CoA (R08093, EC 4.2.1.17). Catalysed by enoyl-CoA hydratase: O6P43_003684, O6P43_021870.
  O-Phospho-L-serine <=> 3-Phosphonooxypyruvate. O-Phospho-L-serine + 2-Oxoglutarate <=> 3-Phosphonooxypyruvate + L-Glutamate (R04173, EC 2.6.1.52). Catalysed by phosphoserine aminotransferase: O6P43_024947, O6P43_033529.
  2,3,4,5-Tetrahydrodipicolinate <=> (2S,4S)-4-Hydroxy-2,3,4,5-tetrahydrodipicolinate. 2,3,4,5-Tetrahydrodipicolinate + NAD+ + H2O <=> (2S,4S)-4-Hydroxy-2,3,4,5-tetrahydrodipicolinate + NADH + H+ (R04198, EC 1.17.1.8). Catalysed by 4-hydroxy-tetrahydrodipicolinate reductase: O6P43_017729, O6P43_027334.
  2,3,4,5-Tetrahydrodipicolinate <=> (2S,4S)-4-Hydroxy-2,3,4,5-tetrahydrodipicolinate. 2,3,4,5-Tetrahydrodipicolinate + NADP+ + H2O <=> (2S,4S)-4-Hydroxy-2,3,4,5-tetrahydrodipicolinate + NADPH + H+ (R04199, EC 1.17.1.8). Catalysed by 4-hydroxy-tetrahydrodipicolinate reductase: O6P43_017729, O6P43_027334.
  Chloroacetaldehyde <=> Chloroacetic acid. Chloroacetaldehyde + NAD+ + H2O <=> Chloroacetic acid + NADH + H+ (R05286, EC 1.2.1.3). Catalysed by aldehyde dehydrogenase (NAD+): O6P43_000109, O6P43_000141, O6P43_015161, O6P43_019770, O6P43_024824, O6P43_025314, O6P43_028151, O6P43_030247, O6P43_030889, O6P43_033147.
  trans-3-Chloro-2-propene-1-ol <=> trans-3-Chloroallyl aldehyde. trans-3-Chloro-2-propene-1-ol + NAD+ <=> trans-3-Chloroallyl aldehyde + NADH + H+ (R05233, EC 1.1.1.1). Catalysed by alcohol dehydrogenase: O6P43_005407, O6P43_024102; S-(hydroxymethyl)glutathione dehydrogenase / alcohol dehydrogenase: O6P43_001731, O6P43_001732, O6P43_006827, O6P43_010437, O6P43_018745, O6P43_019619, O6P43_030198.
  trans-3-Chloroallyl aldehyde <=> trans-3-Chloroacrylic acid. trans-3-Chloroallyl aldehyde + H2O <=> trans-3-Chloroacrylic acid + 2 H+ (R05237, EC 1.2.1.3). Catalysed by aldehyde dehydrogenase (NAD+): O6P43_000109, O6P43_000141, O6P43_015161, O6P43_019770, O6P43_024824, O6P43_025314, O6P43_028151, O6P43_030247, O6P43_030889, O6P43_033147.
  cis-3-Chloro-2-propene-1-ol <=> cis-3-Chloroallyl aldehyde. cis-3-Chloro-2-propene-1-ol + NAD+ <=> cis-3-Chloroallyl aldehyde + NADH + H+ (R05234, EC 1.1.1.1). Catalysed by alcohol dehydrogenase: O6P43_005407, O6P43_024102; S-(hydroxymethyl)glutathione dehydrogenase / alcohol dehydrogenase: O6P43_001731, O6P43_001732, O6P43_006827, O6P43_010437, O6P43_018745, O6P43_019619, O6P43_030198.
  cis-3-Chloroallyl aldehyde <=> cis-3-Chloroacrylic acid. cis-3-Chloroallyl aldehyde + H2O <=> cis-3-Chloroacrylic acid + 2 H+ (R05238, EC 1.2.1.3). Catalysed by aldehyde dehydrogenase (NAD+): O6P43_000109, O6P43_000141, O6P43_015161, O6P43_019770, O6P43_024824, O6P43_025314, O6P43_028151, O6P43_030247, O6P43_030889, O6P43_033147.
  1-Hydroxymethylnaphthalene <=> 1-Naphthaldehyde. 1-Hydroxymethylnaphthalene + NAD+ <=> 1-Naphthaldehyde + NADH + H+ (R06917, EC 1.1.1.1). Catalysed by alcohol dehydrogenase: O6P43_005407, O6P43_024102; S-(hydroxymethyl)glutathione dehydrogenase / alcohol dehydrogenase: O6P43_001731, O6P43_001732, O6P43_006827, O6P43_010437, O6P43_018745, O6P43_019619, O6P43_030198.
  (2-Naphthyl)methanol <=> 2-Naphthaldehyde. (2-Naphthyl)methanol + NAD+ <=> 2-Naphthaldehyde + NADH + H+ (R06927, EC 1.1.1.1). Catalysed by alcohol dehydrogenase: O6P43_005407, O6P43_024102; S-(hydroxymethyl)glutathione dehydrogenase / alcohol dehydrogenase: O6P43_001731, O6P43_001732, O6P43_006827, O6P43_010437, O6P43_018745, O6P43_019619, O6P43_030198.
  2-Phenylacetamide <=> Phenylacetic acid. 2-Phenylacetamide + H2O <=> Phenylacetic acid + Ammonia (R02540, EC 3.5.1.4). Catalysed by amidase: O6P43_001308, O6P43_001395, O6P43_001397, O6P43_001398, O6P43_001400, O6P43_001401, O6P43_002089, O6P43_002092, O6P43_002093, O6P43_002094, O6P43_002099, O6P43_007530, O6P43_011126, O6P43_011487, O6P43_011488, O6P43_011489, O6P43_013038, O6P43_034456, O6P43_034458.
  Benzamide <=> Benzoate. Benzamide + H2O <=> Benzoate + Ammonia (R05590, EC 3.5.1.4). Catalysed by amidase: O6P43_001308, O6P43_001395, O6P43_001397, O6P43_001398, O6P43_001400, O6P43_001401, O6P43_002089, O6P43_002092, O6P43_002093, O6P43_002094, O6P43_002099, O6P43_007530, O6P43_011126, O6P43_011487, O6P43_011488, O6P43_011489, O6P43_013038, O6P43_034456, O6P43_034458.
  (R)-Lactate <=> Methylglyoxal. (R)-Lactate <=> Methylglyoxal + H2O (R09796, EC 4.2.1.130). Catalysed by D-lactate dehydratase: O6P43_014209.

Other genes on the map:
  O6P43_009252: isoprenylcysteine alpha-carbonyl methylesterase ICME [K15889; EC 3.1.1.-]
  O6P43_025650: Isoprenylcysteine alpha-carbonyl methylesterase ICME protein [K15889; EC 3.1.1.-]
  O6P43_032814: Isoprenylcysteine alpha-carbonyl methylesterase ICME protein [K15889; EC 3.1.1.-]

The pathway described above: Microbial metabolism in diverse environments - Quillaja saponaria (soapbark tree)
KEGG pathway qsa01120

Modules complete in this genome:
  Pentose phosphate pathway (Pentose phosphate cycle) (M00004)
  Pentose phosphate pathway, oxidative phase, glucose-6P => ribulose-5P (M00006)
  Pentose phosphate pathway, non-oxidative phase, fructose-6P => ribose-5P (M00007)
  C4-dicarboxylic acid cycle, phosphoenolpyruvate carboxykinase type (M00170)
  C4-dicarboxylic acid cycle, NAD - malic enzyme type (M00171)
  C4-dicarboxylic acid cycle, NADP - malic enzyme type (M00172)
  Assimilatory nitrate reduction, nitrate => ammonia (M00531)
  CAM (Crassulacean acid metabolism), dark (M00168)
  Reductive pentose phosphate cycle (Calvin cycle) (M00165)
  CAM (Crassulacean acid metabolism), light (M00169)
